A KEGG organism pathway
Organism: Campylobacter curvus (Prokaryotes > Bacteria > Campylobacterota > Campylobacter)
Projected from a reference pathway through KEGG orthologs, so not all of it need apply to this organism.

## Reaction sequence 1
(1) Acetyl-[acyl-carrier protein] + Malonyl-[acyl-carrier protein] => Acetoacetyl-[acp]. Acetyl-[acyl-carrier protein] + Malonyl-[acyl-carrier protein] <=> Acetoacetyl-[acp] + CO2 + Acyl-carrier protein (R04355, EC 2.3.1.179, 2.3.1.41). Catalysed by 3-oxoacyl-[acyl-carrier-protein] synthase I: CCV52592_1166; 3-oxoacyl-[acyl-carrier-protein] synthase II: CCV52592_1163, fabF (CCV52592_1911).
(2) Acetoacetyl-[acp] => (3R)-3-Hydroxybutanoyl-[acyl-carrier protein]. (3R)-3-Hydroxybutanoyl-[acyl-carrier protein] + NADP+ <=> Acetoacetyl-[acp] + NADPH + H+ (R04533, EC 1.1.1.100). Catalysed by 3-oxoacyl-[acyl-carrier protein] reductase: fabG (CCV52592_1043), CCV52592_1164.
(3) (3R)-3-Hydroxybutanoyl-[acyl-carrier protein] => But-2-enoyl-[acyl-carrier protein]. (3R)-3-Hydroxybutanoyl-[acyl-carrier protein] <=> But-2-enoyl-[acyl-carrier protein] + H2O (R04428, EC 4.2.1.59). Catalysed by 3-hydroxyacyl-[acyl-carrier-protein] dehydratase: fabZ (CCV52592_0865).
(4) But-2-enoyl-[acyl-carrier protein] => Butyryl-[acp]. Butyryl-[acp] + NAD+ <=> But-2-enoyl-[acyl-carrier protein] + NADH + H+ (R04429, EC 1.3.1.9). Catalysed by enoyl-[acyl-carrier protein] reductase I: fabI (CCV52592_1245). Alternatively: Butyryl-[acp] + NADP+ <=> But-2-enoyl-[acyl-carrier protein] + NADPH + H+ (R04430, EC 1.3.1.10). Catalysed by enoyl-[acyl-carrier protein] reductase I: fabI.
(5) Butyryl-[acp] + Malonyl-[acyl-carrier protein] => 3-Oxohexanoyl-[acp]. Butyryl-[acp] + Malonyl-[acyl-carrier protein] <=> 3-Oxohexanoyl-[acp] + CO2 + Acyl-carrier protein (R04952, EC 2.3.1.179, 2.3.1.41). Catalysed by 3-oxoacyl-[acyl-carrier-protein] synthase I: CCV52592_1166; 3-oxoacyl-[acyl-carrier-protein] synthase II: CCV52592_1163, fabF.
(6) 3-Oxohexanoyl-[acp] => (3R)-3-Hydroxyhexanoyl-[acyl-carrier protein]. (3R)-3-Hydroxyhexanoyl-[acyl-carrier protein] + NADP+ <=> 3-Oxohexanoyl-[acp] + NADPH + H+ (R04953, EC 1.1.1.100). Catalysed by 3-oxoacyl-[acyl-carrier protein] reductase: fabG, CCV52592_1164.
(7) (3R)-3-Hydroxyhexanoyl-[acyl-carrier protein] => trans-Hex-2-enoyl-[acp]. (3R)-3-Hydroxyhexanoyl-[acyl-carrier protein] <=> trans-Hex-2-enoyl-[acp] + H2O (R04954, EC 4.2.1.59). Catalysed by 3-hydroxyacyl-[acyl-carrier-protein] dehydratase: fabZ.
(8) trans-Hex-2-enoyl-[acp] => Hexanoyl-[acp]. Hexanoyl-[acp] + NAD+ <=> trans-Hex-2-enoyl-[acp] + NADH + H+ (R04955, EC 1.3.1.9). Catalysed by enoyl-[acyl-carrier protein] reductase I: fabI. Alternatively: Hexanoyl-[acp] + NADP+ <=> trans-Hex-2-enoyl-[acp] + NADPH + H+ (R04956, EC 1.3.1.10). Catalysed by enoyl-[acyl-carrier protein] reductase I: fabI.
(9) Hexanoyl-[acp] + Malonyl-[acyl-carrier protein] => 3-Oxooctanoyl-[acp]. Hexanoyl-[acp] + Malonyl-[acyl-carrier protein] <=> 3-Oxooctanoyl-[acp] + CO2 + Acyl-carrier protein (R04957, EC 2.3.1.179, 2.3.1.41). Catalysed by 3-oxoacyl-[acyl-carrier-protein] synthase I: CCV52592_1166; 3-oxoacyl-[acyl-carrier-protein] synthase II: CCV52592_1163, fabF.
(10) 3-Oxooctanoyl-[acp] => (3R)-3-Hydroxyoctanoyl-[acyl-carrier protein]. (3R)-3-Hydroxyoctanoyl-[acyl-carrier protein] + NADP+ <=> 3-Oxooctanoyl-[acp] + NADPH + H+ (R04536, EC 1.1.1.100). Catalysed by 3-oxoacyl-[acyl-carrier protein] reductase: fabG, CCV52592_1164.
(11) (3R)-3-Hydroxyoctanoyl-[acyl-carrier protein] => trans-Oct-2-enoyl-[acp]. (3R)-3-Hydroxyoctanoyl-[acyl-carrier protein] <=> trans-Oct-2-enoyl-[acp] + H2O (R04537, EC 4.2.1.59). Catalysed by 3-hydroxyacyl-[acyl-carrier-protein] dehydratase: fabZ.
(12) trans-Oct-2-enoyl-[acp] => Octanoyl-[acp]. Octanoyl-[acp] + NAD+ <=> trans-Oct-2-enoyl-[acp] + NADH + H+ (R04958, EC 1.3.1.9). Catalysed by enoyl-[acyl-carrier protein] reductase I: fabI. Alternatively: Octanoyl-[acp] + NADP+ <=> trans-Oct-2-enoyl-[acp] + NADPH + H+ (R04959, EC 1.3.1.10). Catalysed by enoyl-[acyl-carrier protein] reductase I: fabI.
(13) Octanoyl-[acp] + Malonyl-[acyl-carrier protein] => 3-Oxodecanoyl-[acp]. Octanoyl-[acp] + Malonyl-[acyl-carrier protein] <=> 3-Oxodecanoyl-[acp] + CO2 + Acyl-carrier protein (R04960, EC 2.3.1.179, 2.3.1.41). Catalysed by 3-oxoacyl-[acyl-carrier-protein] synthase I: CCV52592_1166; 3-oxoacyl-[acyl-carrier-protein] synthase II: CCV52592_1163, fabF.
(14) 3-Oxodecanoyl-[acp] => (3R)-3-Hydroxydecanoyl-[acyl-carrier protein]. (3R)-3-Hydroxydecanoyl-[acyl-carrier protein] + NADP+ <=> 3-Oxodecanoyl-[acp] + NADPH (R04534, EC 1.1.1.100). Catalysed by 3-oxoacyl-[acyl-carrier protein] reductase: fabG, CCV52592_1164.
(15) (3R)-3-Hydroxydecanoyl-[acyl-carrier protein] => trans-Dec-2-enoyl-[acp]. (3R)-3-Hydroxydecanoyl-[acyl-carrier protein] <=> trans-Dec-2-enoyl-[acp] + H2O (R04535, EC 4.2.1.59). Catalysed by 3-hydroxyacyl-[acyl-carrier-protein] dehydratase: fabZ.
(16) trans-Dec-2-enoyl-[acp] => Decanoyl-[acp]. Decanoyl-[acp] + NAD+ <=> trans-Dec-2-enoyl-[acp] + NADH + H+ (R04961, EC 1.3.1.9). Catalysed by enoyl-[acyl-carrier protein] reductase I: fabI. Alternatively: Decanoyl-[acp] + NADP+ <=> trans-Dec-2-enoyl-[acp] + NADPH + H+ (R04962, EC 1.3.1.10). Catalysed by enoyl-[acyl-carrier protein] reductase I: fabI.
(17) Decanoyl-[acp] + Malonyl-[acyl-carrier protein] => 3-Oxododecanoyl-[acp]. Decanoyl-[acp] + Malonyl-[acyl-carrier protein] <=> 3-Oxododecanoyl-[acp] + CO2 + Acyl-carrier protein (R04963, EC 2.3.1.179, 2.3.1.41). Catalysed by 3-oxoacyl-[acyl-carrier-protein] synthase I: CCV52592_1166; 3-oxoacyl-[acyl-carrier-protein] synthase II: CCV52592_1163, fabF.
(18) 3-Oxododecanoyl-[acp] => (3R)-3-Hydroxydodecanoyl-[acyl-carrier protein]. (3R)-3-Hydroxydodecanoyl-[acyl-carrier protein] + NADP+ <=> 3-Oxododecanoyl-[acp] + NADPH + H+ (R04964, EC 1.1.1.100). Catalysed by 3-oxoacyl-[acyl-carrier protein] reductase: fabG, CCV52592_1164.
(19) (3R)-3-Hydroxydodecanoyl-[acyl-carrier protein] => trans-Dodec-2-enoyl-[acp]. (3R)-3-Hydroxydodecanoyl-[acyl-carrier protein] <=> trans-Dodec-2-enoyl-[acp] + H2O (R04965, EC 4.2.1.59). Catalysed by 3-hydroxyacyl-[acyl-carrier-protein] dehydratase: fabZ.
(20) trans-Dodec-2-enoyl-[acp] => Dodecanoyl-[acyl-carrier protein]. Dodecanoyl-[acyl-carrier protein] + NAD+ <=> trans-Dodec-2-enoyl-[acp] + NADH + H+ (R04724, EC 1.3.1.9). Catalysed by enoyl-[acyl-carrier protein] reductase I: fabI. Alternatively: Dodecanoyl-[acyl-carrier protein] + NADP+ <=> trans-Dodec-2-enoyl-[acp] + NADPH + H+ (R04725, EC 1.3.1.10). Catalysed by enoyl-[acyl-carrier protein] reductase I: fabI.
(21) Dodecanoyl-[acyl-carrier protein] + Malonyl-[acyl-carrier protein] => 3-Oxotetradecanoyl-[acp]. Dodecanoyl-[acyl-carrier protein] + Malonyl-[acyl-carrier protein] <=> 3-Oxotetradecanoyl-[acp] + CO2 + Acyl-carrier protein (R04726, EC 2.3.1.179, 2.3.1.41). Catalysed by 3-oxoacyl-[acyl-carrier-protein] synthase I: CCV52592_1166; 3-oxoacyl-[acyl-carrier-protein] synthase II: CCV52592_1163, fabF.
(22) 3-Oxotetradecanoyl-[acp] => (3R)-3-Hydroxytetradecanoyl-[acyl-carrier protein]. (3R)-3-Hydroxytetradecanoyl-[acyl-carrier protein] + NADP+ <=> 3-Oxotetradecanoyl-[acp] + NADPH + H+ (R04566, EC 1.1.1.100). Catalysed by 3-oxoacyl-[acyl-carrier protein] reductase: fabG, CCV52592_1164.
(23) (3R)-3-Hydroxytetradecanoyl-[acyl-carrier protein] => trans-Tetradec-2-enoyl-[acp]. (3R)-3-Hydroxytetradecanoyl-[acyl-carrier protein] <=> trans-Tetradec-2-enoyl-[acp] + H2O (R04568, EC 4.2.1.59). Catalysed by 3-hydroxyacyl-[acyl-carrier-protein] dehydratase: fabZ.
(24) trans-Tetradec-2-enoyl-[acp] => Tetradecanoyl-[acp]. Tetradecanoyl-[acp] + NAD+ <=> trans-Tetradec-2-enoyl-[acp] + NADH + H+ (R04966, EC 1.3.1.9). Catalysed by enoyl-[acyl-carrier protein] reductase I: fabI. Alternatively: Tetradecanoyl-[acp] + NADP+ <=> trans-Tetradec-2-enoyl-[acp] + NADPH + H+ (R04967, EC 1.3.1.10). Catalysed by enoyl-[acyl-carrier protein] reductase I: fabI.
(25) Tetradecanoyl-[acp] + Malonyl-[acyl-carrier protein] => 3-Oxohexadecanoyl-[acp]. Tetradecanoyl-[acp] + Malonyl-[acyl-carrier protein] <=> 3-Oxohexadecanoyl-[acp] + CO2 + Acyl-carrier protein (R04968, EC 2.3.1.179, 2.3.1.41). Catalysed by 3-oxoacyl-[acyl-carrier-protein] synthase I: CCV52592_1166; 3-oxoacyl-[acyl-carrier-protein] synthase II: CCV52592_1163, fabF.
(26) 3-Oxohexadecanoyl-[acp] => (3R)-3-Hydroxypalmitoyl-[acyl-carrier protein]. (3R)-3-Hydroxypalmitoyl-[acyl-carrier protein] + NADP+ <=> 3-Oxohexadecanoyl-[acp] + NADPH + H+ (R04543, EC 1.1.1.100). Catalysed by 3-oxoacyl-[acyl-carrier protein] reductase: fabG, CCV52592_1164.
(27) (3R)-3-Hydroxypalmitoyl-[acyl-carrier protein] => trans-Hexadec-2-enoyl-[acp]. (3R)-3-Hydroxypalmitoyl-[acyl-carrier protein] <=> trans-Hexadec-2-enoyl-[acp] + H2O (R04544, EC 4.2.1.59). Catalysed by 3-hydroxyacyl-[acyl-carrier-protein] dehydratase: fabZ.
(28) trans-Hexadec-2-enoyl-[acp] => Hexadecanoyl-[acp]. Hexadecanoyl-[acp] + NAD+ <=> trans-Hexadec-2-enoyl-[acp] + NADH + H+ (R04969, EC 1.3.1.9). Catalysed by enoyl-[acyl-carrier protein] reductase I: fabI. Alternatively: Hexadecanoyl-[acp] + NADP+ <=> trans-Hexadec-2-enoyl-[acp] + NADPH + H+ (R04970, EC 1.3.1.10). Catalysed by enoyl-[acyl-carrier protein] reductase I: fabI.

## Reaction sequence 2 (genes listed for only part of it)
(1) Acetyl-CoA => Malonyl-CoA. ATP + Acetyl-CoA + HCO3- <=> ADP + Orthophosphate + Malonyl-CoA (R00742, EC 6.4.1.2). Catalysed by acetyl-CoA carboxylase, biotin carboxylase subunit: accC (CCV52592_0550); acetyl-CoA carboxylase carboxyl transferase subunit alpha: accA (CCV52592_1910); acetyl-CoA carboxylase carboxyl transferase subunit beta: accD (CCV52592_1756); acetyl-CoA carboxylase biotin carboxyl carrier protein: accB (CCV52592_0551).
(2) Malonyl-CoA => Malonyl-[acyl-carrier protein]. Malonyl-CoA + Acyl-carrier protein <=> CoA + Malonyl-[acyl-carrier protein] (R01626, EC 2.3.1.39). Catalysed by [acyl-carrier-protein] S-malonyltransferase: fabD (CCV52592_1747).
(3) From the substrate of step 1: Acetyl-CoA => Acetyl-[acyl-carrier protein]. Reaction R01624. No gene is listed for this step.
(4) Acetyl-[acyl-carrier protein] + Malonyl-[acyl-carrier protein] => Acetoacetyl-[acp]. Reaction R04355 (CCV52592_1166, CCV52592_1163, fabF), as in step 1 of reaction sequence 1.
  Alternative to steps 3-4: Acetyl-CoA + Malonyl-[acyl-carrier protein] => Acetoacetyl-[acp]. Acetyl-CoA + Malonyl-[acyl-carrier protein] <=> Acetoacetyl-[acp] + CoA + CO2 (R10707, EC 2.3.1.180). Catalysed by 3-oxoacyl-[acyl-carrier-protein] synthase III: fabH (CCV52592_1699).

## Further reactions
  Hexadecanoic acid => Palmitoyl-CoA. ATP + Hexadecanoic acid + CoA <=> AMP + Palmitoyl-CoA + Diphosphate (R01280, EC 6.2.1.3). Catalysed by long-chain-fatty-acid---CoA ligase: CCV52592_1489.
  Hexadecanoyl-[acp] => 3-Oxostearoyl-[acp]. Hexadecanoyl-[acp] + Malonyl-[acyl-carrier protein] <=> 3-Oxostearoyl-[acp] + Acyl-carrier protein + CO2 (R07762, EC 2.3.1.179, 2.3.1.41). Catalysed by 3-oxoacyl-[acyl-carrier-protein] synthase I: CCV52592_1166; 3-oxoacyl-[acyl-carrier-protein] synthase II: CCV52592_1163, fabF.
  3-Oxostearoyl-[acp] => (3R)-3-Hydroxyoctadecanoyl-[acyl-carrier protein]. 3-Oxostearoyl-[acp] + NADPH + H+ <=> (3R)-3-Hydroxyoctadecanoyl-[acyl-carrier protein] + NADP+ (R07763, EC 1.1.1.100). Catalysed by 3-oxoacyl-[acyl-carrier protein] reductase: fabG, CCV52592_1164.
  (3R)-3-Hydroxyoctadecanoyl-[acyl-carrier protein] => (2E)-Octadecenoyl-[acp]. (3R)-3-Hydroxyoctadecanoyl-[acyl-carrier protein] <=> (2E)-Octadecenoyl-[acp] + H2O (R07764, EC 2.3.1.-, 4.2.1.-). Catalysed by 3-hydroxyacyl-[acyl-carrier-protein] dehydratase: fabZ.
  (2E)-Octadecenoyl-[acp] => Octadecanoyl-[acyl-carrier protein]. (2E)-Octadecenoyl-[acp] + NADH + H+ <=> Octadecanoyl-[acyl-carrier protein] + NAD+ (R07765, EC 1.3.1.9). Catalysed by enoyl-[acyl-carrier protein] reductase I: fabI.

Name of this pathway: Fatty acid metabolism - Campylobacter curvus
KEGG pathway ccv01212
Class: Pathway map

## Modules complete in this genome
  beta-Oxidation, acyl-CoA synthesis (M00086)
  Fatty acid biosynthesis, initiation (M00082)
  Fatty acid biosynthesis, elongation (M00083)
